A KEGG organism pathway
Organism: Streptococcus pneumoniae A026 (serotype 19F) (Prokaryotes > Bacteria > Bacilli > Streptococcus)
Genes are placed on KEGG's reference pathway by orthology. The organism may not use every step.

Reaction sequence 1
Step 1: 5-Phospho-alpha-D-ribose 1-diphosphate + L-Glutamine => 5-Phosphoribosylamine. 5-Phosphoribosylamine + Diphosphate + L-Glutamate <=> L-Glutamine + 5-Phospho-alpha-D-ribose 1-diphosphate + H2O (R01072, EC 2.4.2.14). Catalysed by amidophosphoribosyltransferase: T308_00165.
Step 2: 5-Phosphoribosylamine => 5'-Phosphoribosylglycinamide. ATP + 5-Phosphoribosylamine + Glycine <=> ADP + Orthophosphate + 5'-Phosphoribosylglycinamide (R04144, EC 6.3.4.13). Catalysed by phosphoribosylamine---glycine ligase: T308_00190.
Step 3: 5'-Phosphoribosylglycinamide => 5'-Phosphoribosyl-N-formylglycinamide. 10-Formyltetrahydrofolate + 5'-Phosphoribosylglycinamide <=> Tetrahydrofolate + 5'-Phosphoribosyl-N-formylglycinamide (R04325, EC 2.1.2.2). Catalysed by phosphoribosylglycinamide formyltransferase 1: T308_00175.
Step 4: 5'-Phosphoribosyl-N-formylglycinamide => 2-(Formamido)-N1-(5'-phosphoribosyl)acetamidine. ATP + 5'-Phosphoribosyl-N-formylglycinamide + L-Glutamine + H2O <=> ADP + Orthophosphate + 2-(Formamido)-N1-(5'-phosphoribosyl)acetamidine + L-Glutamate (R04463, EC 6.3.5.3). Catalysed by phosphoribosylformylglycinamidine synthase: T308_00160.
Step 5: 2-(Formamido)-N1-(5'-phosphoribosyl)acetamidine => Aminoimidazole ribotide. ATP + 2-(Formamido)-N1-(5'-phosphoribosyl)acetamidine <=> ADP + Orthophosphate + Aminoimidazole ribotide (R04208, EC 6.3.3.1). Catalysed by phosphoribosylformylglycinamidine cyclo-ligase: T308_00170.
Step 6: Aminoimidazole ribotide => 5-Carboxyamino-1-(5-phospho-D-ribosyl)imidazole. ATP + Aminoimidazole ribotide + HCO3- <=> ADP + Orthophosphate + 5-Carboxyamino-1-(5-phospho-D-ribosyl)imidazole (R07404, EC 6.3.4.18). Catalysed by 5-(carboxyamino)imidazole ribonucleotide synthase: T308_00205.
Step 7: 5-Carboxyamino-1-(5-phospho-D-ribosyl)imidazole <=> 1-(5-Phospho-D-ribosyl)-5-amino-4-imidazolecarboxylate (R07405, EC 5.4.99.18). Catalysed by 5-(carboxyamino)imidazole ribonucleotide mutase: T308_00200.
Step 8: 1-(5-Phospho-D-ribosyl)-5-amino-4-imidazolecarboxylate <=> 1-(5'-Phosphoribosyl)-5-amino-4-(N-succinocarboxamide)-imidazole. ATP + 1-(5-Phospho-D-ribosyl)-5-amino-4-imidazolecarboxylate + L-Aspartate <=> ADP + Orthophosphate + 1-(5'-Phosphoribosyl)-5-amino-4-(N-succinocarboxamide)-imidazole (R04591, EC 6.3.2.6). Catalysed by phosphoribosylaminoimidazole-succinocarboxamide synthase: T308_00155.
Step 9: 1-(5'-Phosphoribosyl)-5-amino-4-(N-succinocarboxamide)-imidazole <=> 1-(5'-Phosphoribosyl)-5-amino-4-imidazolecarboxamide. 1-(5'-Phosphoribosyl)-5-amino-4-(N-succinocarboxamide)-imidazole <=> Fumarate + 1-(5'-Phosphoribosyl)-5-amino-4-imidazolecarboxamide (R04559, EC 4.3.2.2). Catalysed by adenylosuccinate lyase: T308_00215.
Step 10: 1-(5'-Phosphoribosyl)-5-amino-4-imidazolecarboxamide => 1-(5'-Phosphoribosyl)-5-formamido-4-imidazolecarboxamide. 10-Formyltetrahydrofolate + 1-(5'-Phosphoribosyl)-5-amino-4-imidazolecarboxamide <=> Tetrahydrofolate + 1-(5'-Phosphoribosyl)-5-formamido-4-imidazolecarboxamide (R04560, EC 2.1.2.3). Catalysed by phosphoribosylaminoimidazolecarboxamide formyltransferase / IMP cyclohydrolase: purH (T308_00185).
Step 11: 1-(5'-Phosphoribosyl)-5-formamido-4-imidazolecarboxamide <=> IMP. IMP + H2O <=> 1-(5'-Phosphoribosyl)-5-formamido-4-imidazolecarboxamide (R01127, EC 3.5.4.10). Catalysed by phosphoribosylaminoimidazolecarboxamide formyltransferase / IMP cyclohydrolase: purH.

Reaction sequence 2
Step 1: IMP => Xanthosine 5'-phosphate. IMP + NAD+ + H2O <=> Xanthosine 5'-phosphate + NADH + H+ (R01130, EC 1.1.1.205). Catalysed by IMP dehydrogenase: T308_10725.
Step 2: Xanthosine 5'-phosphate => GMP. ATP + Xanthosine 5'-phosphate + Ammonia <=> AMP + Diphosphate + GMP (R01230, EC 6.3.5.2). Catalysed by GMP synthase (glutamine-hydrolysing): T308_03810. Alternatively: ATP + Xanthosine 5'-phosphate + L-Glutamine + H2O <=> AMP + Diphosphate + GMP + L-Glutamate (R01231, EC 6.3.5.2). Catalysed by GMP synthase (glutamine-hydrolysing): T308_03810.
Step 3: GMP <=> GDP. ATP + GMP <=> ADP + GDP (R00332, EC 2.7.4.8). Catalysed by guanylate kinase: T308_07940.
Step 4: GDP <=> GTP. ATP + GDP <=> ADP + GTP (R00330, EC 2.7.4.6). Catalysed by nucleoside-diphosphate kinase: T308_09200.

Reaction sequence 3
Step 1: IMP => N6-(1,2-Dicarboxyethyl)-AMP. GTP + IMP + L-Aspartate <=> GDP + Orthophosphate + N6-(1,2-Dicarboxyethyl)-AMP (R01135, EC 6.3.4.4). Catalysed by adenylosuccinate synthase: T308_00035.
Step 2: N6-(1,2-Dicarboxyethyl)-AMP => AMP. N6-(1,2-Dicarboxyethyl)-AMP <=> Fumarate + AMP (R01083, EC 4.3.2.2). Catalysed by adenylosuccinate lyase: T308_00215.
Step 3: AMP <=> ADP. ATP + AMP <=> 2 ADP (R00127, EC 2.7.4.3). Catalysed by adenylate kinase: T308_01130.
Step 4: ADP <=> ATP. ATP + NDP <=> ADP + Nucleoside triphosphate (R00331, EC 2.7.4.6). Catalysed by nucleoside-diphosphate kinase: T308_09200.

Reaction sequence 4
Step 1: ADP => dADP. dADP + Thioredoxin disulfide + H2O <=> Thioredoxin + ADP (R02017, EC 1.17.4.1). Catalysed by ribonucleoside-diphosphate reductase alpha chain: T308_04855; ribonucleoside-diphosphate reductase beta chain: T308_04850.
Step 2: dADP <=> dATP. ATP + dADP <=> ADP + dATP (R01137, EC 2.7.4.6). Catalysed by nucleoside-diphosphate kinase: T308_09200.
Step 3: New starting compound: GDP => dGDP. dGDP + Thioredoxin disulfide + H2O <=> GDP + Thioredoxin (R02019, EC 1.17.4.1). Catalysed by ribonucleoside-diphosphate reductase alpha chain: T308_04855; ribonucleoside-diphosphate reductase beta chain: T308_04850.
Step 4: dGDP <=> dGTP. ATP + dGDP <=> ADP + dGTP (R01857, EC 2.7.4.6). Catalysed by nucleoside-diphosphate kinase: T308_09200.
Step 5: New starting compound: CDP => dCDP. dCDP + Thioredoxin disulfide + H2O <=> Thioredoxin + CDP (R02024, EC 1.17.4.1). Catalysed by ribonucleoside-diphosphate reductase alpha chain: T308_04855; ribonucleoside-diphosphate reductase beta chain: T308_04850.
Step 6: dCDP => dCTP. ATP + dCDP <=> ADP + dCTP (R02326, EC 2.7.4.6). Catalysed by nucleoside-diphosphate kinase: T308_09200.
Step 7: New starting compound: UDP => dUDP. dUDP + Thioredoxin disulfide + H2O <=> Thioredoxin + UDP (R02018, EC 1.17.4.1). Catalysed by ribonucleoside-diphosphate reductase alpha chain: T308_04855; ribonucleoside-diphosphate reductase beta chain: T308_04850.
Step 8: dUDP => dUTP. ATP + dUDP <=> ADP + dUTP (R02331, EC 2.7.4.6). Catalysed by nucleoside-diphosphate kinase: T308_09200.

Further reactions
  Inosine <=> Hypoxanthine. Inosine + Orthophosphate <=> Hypoxanthine + alpha-D-Ribose 1-phosphate (R01863, EC 2.4.2.1). Catalysed by purine-nucleoside phosphorylase: T308_06475; purine-nucleoside phosphorylase: T308_06455.
  Guanosine <=> Guanine. Guanosine + Orthophosphate <=> Guanine + alpha-D-Ribose 1-phosphate (R02147, EC 2.4.2.1). Catalysed by purine-nucleoside phosphorylase: T308_06475; purine-nucleoside phosphorylase: T308_06455.
  D-Ribose 5-phosphate => 5-Phospho-alpha-D-ribose 1-diphosphate. ATP + D-Ribose 5-phosphate <=> AMP + 5-Phospho-alpha-D-ribose 1-diphosphate (R01049, EC 2.7.6.1). Catalysed by ribose-phosphate pyrophosphokinase: T308_00070, T308_05310.
  1-(5'-Phosphoribosyl)-5-amino-4-imidazolecarboxamide <=> 5-Amino-4-imidazolecarboxyamide. 1-(5'-Phosphoribosyl)-5-amino-4-imidazolecarboxamide + Diphosphate <=> 5-Amino-4-imidazolecarboxyamide + 5-Phospho-alpha-D-ribose 1-diphosphate (R04378, EC 2.4.2.7). Catalysed by adenine phosphoribosyltransferase: T308_07190.
  Hypoxanthine => IMP. IMP + Diphosphate <=> Hypoxanthine + 5-Phospho-alpha-D-ribose 1-diphosphate (R01132, EC 2.4.2.8). Catalysed by hypoxanthine phosphoribosyltransferase: T308_10855.
  Adenine <=> Deoxyadenosine. Deoxyadenosine + Orthophosphate <=> Adenine + 2-Deoxy-D-ribose 1-phosphate (R02557, EC 2.4.2.1). Catalysed by purine-nucleoside phosphorylase: T308_06475; purine-nucleoside phosphorylase: T308_06455.
  dAMP <=> dADP. ATP + dAMP <=> ADP + dADP (R01547, EC 2.7.4.3). Catalysed by adenylate kinase: T308_01130.
  Deoxyinosine <=> Hypoxanthine. Deoxyinosine + Orthophosphate <=> Hypoxanthine + 2-Deoxy-D-ribose 1-phosphate (R02748, EC 2.4.2.1). Catalysed by purine-nucleoside phosphorylase: T308_06475; purine-nucleoside phosphorylase: T308_06455.
  AMP <=> Adenine. AMP + Diphosphate <=> Adenine + 5-Phospho-alpha-D-ribose 1-diphosphate (R00190, EC 2.4.2.7). Catalysed by adenine phosphoribosyltransferase: T308_07190.
  Adenosine <=> Adenine. Adenosine + Orthophosphate <=> Adenine + alpha-D-Ribose 1-phosphate (R01561, EC 2.4.2.1). Catalysed by purine-nucleoside phosphorylase: T308_06475; purine-nucleoside phosphorylase: T308_06455.
  Xanthine => Xanthosine 5'-phosphate. Xanthosine 5'-phosphate + Diphosphate <=> Xanthine + 5-Phospho-alpha-D-ribose 1-diphosphate (R02142, EC 2.4.2.22, 2.4.2.8). Catalysed by hypoxanthine phosphoribosyltransferase: T308_10855; xanthine phosphoribosyltransferase: T308_08370.
  Xanthosine <=> Xanthine. Xanthosine + Orthophosphate <=> Xanthine + alpha-D-Ribose 1-phosphate (R02297, EC 2.4.2.1). Catalysed by purine-nucleoside phosphorylase: T308_06475; purine-nucleoside phosphorylase: T308_06455.
  Carbamoyl phosphate => HCO3- + Ammonia. ATP + Ammonia + HCO3- <=> ADP + Carbamoyl phosphate + H2O (R00150, EC 2.7.2.2). Catalysed by carbamate kinase: T308_10300.
  P1,P4-Bis(5'-adenosyl)tetraphosphate => ADP. P1,P4-Bis(5'-adenosyl)tetraphosphate + H2O <=> 2 ADP (R00125, EC 3.6.1.41). Catalysed by bis(5'-nucleosyl)-tetraphosphatase (symmetrical): T308_07975.
  ATP => dATP. ATP + Formate <=> dATP + CO2 + H2O (R11634, EC 1.1.98.6). Catalysed by ribonucleoside-triphosphate reductase (formate): T308_00995.
  GMP => IMP. IMP + Ammonia + NADP+ <=> GMP + NADPH + H+ (R01134, EC 1.7.1.7). Catalysed by GMP reductase: T308_04530.
  Guanine => GMP. GMP + Diphosphate <=> Guanine + 5-Phospho-alpha-D-ribose 1-diphosphate (R01229, EC 2.4.2.22, 2.4.2.8). Catalysed by hypoxanthine phosphoribosyltransferase: T308_10855; xanthine phosphoribosyltransferase: T308_08370.
  dGTP => dGMP. dGTP + H2O <=> dGMP + Diphosphate (R01855, EC 3.6.1.-). Catalysed by XTP/dITP diphosphohydrolase: T308_08530.
  dGMP <=> dGDP. ATP + dGMP <=> ADP + dGDP (R02090, EC 2.7.4.8). Catalysed by guanylate kinase: T308_07940.
  N6-Succino-2-amino-2'-deoxyadenylate => dZMP. N6-Succino-2-amino-2'-deoxyadenylate <=> dZMP + Fumarate (R12851, EC 4.3.2.2). Catalysed by adenylosuccinate lyase: T308_00215.
  dZMP => dZDP. dZMP + ATP <=> dZDP + ADP (R12852, EC 2.7.4.8). Catalysed by guanylate kinase: T308_07940.
  dZDP => dZTP. dZDP + ATP <=> dZTP + ADP (R12853, EC 2.7.4.6). Catalysed by nucleoside-diphosphate kinase: T308_09200.
  Deoxyguanosine <=> Guanine. Deoxyguanosine + Orthophosphate <=> Guanine + 2-Deoxy-D-ribose 1-phosphate (R01969, EC 2.4.2.1). Catalysed by purine-nucleoside phosphorylase: T308_06475; purine-nucleoside phosphorylase: T308_06455.
  GTP => Guanosine 3'-diphosphate 5'-triphosphate. ATP + GTP <=> AMP + Guanosine 3'-diphosphate 5'-triphosphate (R00429, EC 2.7.6.5). Catalysed by GTP diphosphokinase / guanosine-3',5'-bis(diphosphate) 3'-diphosphatase: T308_07480; GTP pyrophosphokinase: T308_05320.
  Guanosine 3',5'-bis(diphosphate) <=> GDP. Guanosine 3',5'-bis(diphosphate) + H2O <=> GDP + Diphosphate (R00336, EC 3.1.7.2). Catalysed by GTP diphosphokinase / guanosine-3',5'-bis(diphosphate) 3'-diphosphatase: T308_07480.
  GTP => dGTP. GTP + Formate <=> dGTP + CO2 + H2O (R11633, EC 1.1.98.6). Catalysed by ribonucleoside-triphosphate reductase (formate): T308_00995.
  IDP <=> ITP. ATP + IDP <=> ADP + ITP (R00722, EC 2.7.4.6). Catalysed by nucleoside-diphosphate kinase: T308_09200.
  ITP => IMP. ITP + H2O <=> IMP + Diphosphate (R00720, EC 3.6.1.66). Catalysed by XTP/dITP diphosphohydrolase: T308_08530.
  ADP-ribose => D-Ribose 5-phosphate. ADP-ribose + H2O <=> AMP + D-Ribose 5-phosphate (R01054, EC 3.6.1.13, 3.6.1.-). Catalysed by ADP-ribose diphosphatase: T308_05670.
  alpha-D-Ribose 1-phosphate <=> D-Ribose 5-phosphate (R01057, EC 5.4.2.2, 5.4.2.7). Catalysed by phosphoglucomutase: T308_06785; phosphopentomutase: T308_06485.
  XTP => Xanthosine 5'-phosphate. XTP + H2O <=> Xanthosine 5'-phosphate + Diphosphate (R02720, EC 3.6.1.66). Catalysed by XTP/dITP diphosphohydrolase: T308_08530.
  dIDP <=> dITP. ATP + dIDP <=> ADP + dITP (R03530, EC 2.7.4.6). Catalysed by nucleoside-diphosphate kinase: T308_09200.
  dITP => 2'-Deoxyinosine 5'-phosphate. dITP + H2O <=> 2'-Deoxyinosine 5'-phosphate + Diphosphate (R03531, EC 3.6.1.66). Catalysed by XTP/dITP diphosphohydrolase: T308_08530.

This pathway is Purine metabolism - Streptococcus pneumoniae A026 (serotype 19F).
KEGG pathway spnn00230
Class: Metabolism > Nucleotide metabolism

Modules complete in this genome
  De novo purine biosynthesis, PRPP + glutamine => IMP (M00048)
  Adenine ribonucleotide biosynthesis, IMP => ADP,ATP (M00049)
  Guanine ribonucleotide biosynthesis, IMP => GDP,GTP (M00050)
  Deoxyribonucleotide biosynthesis, ADP/GDP/CDP/UDP => dATP/dGTP/dCTP/dUTP (M00053)
  PRPP biosynthesis, ribose-5P => PRPP (M00005)
